AGORA2 Mycobacterium tuberculosis H37Rv: Thiamine metabolism
Organism: Mycobacterium tuberculosis H37Rv
10 reactions and 12 genes.
Reactions are grouped by the subsystem they have in other AGORA2 strains.

1. 4-amino-5-hydroxymethyl-2-methylpyrimidine synthetase (AHMMPS)
   5-amino-1-(5-phospho-D-ribosyl)imidazole + H2O => 4-Amino-5-hydroxymethyl-2-methylpyrimidine + glycolaldehyde + 0.5 O2 + phosphate  (cytoplasm)
   Genes: Mycobacterium_tuberculosis_H37Rv.RAST.CDS.459
   MetaNetX MNXR80464

2. hydroxymethylpyrimidine kinase (ATP) (HMPK1), EC 2.7.1.49
   4-Amino-5-hydroxymethyl-2-methylpyrimidine + ATP => 4-Amino-2-methyl-5-phosphomethylpyrimidine + ADP + H+  (cytoplasm)
   Genes: Mycobacterium_tuberculosis_H37Rv.RAST.CDS.458
   MetaNetX MNXR2985

3. phosphomethylpyrimidine kinase (PMPK), EC 2.7.4.7
   4-Amino-2-methyl-5-phosphomethylpyrimidine + ATP => 2-Methyl-4-amino-5-hydroxymethylpyrimidine diphosphate + ADP  (cytoplasm)
   Genes: Mycobacterium_tuberculosis_H37Rv.RAST.CDS.458
   MetaNetX MNXR69768

4. thiamine-phosphate diphosphorylase (TMPPP), EC 2.5.1.3
   2-Methyl-4-amino-5-hydroxymethylpyrimidine diphosphate + 4-Methyl-5-(2-phosphoethyl)-thiazole + H+ => Diphosphate + Thiamin monophosphate  (cytoplasm)
   Genes: Mycobacterium_tuberculosis_H37Rv.RAST.CDS.449
   MetaNetX MNXR55960

5. thiamine-phosphate kinase (TMPK), EC 2.7.4.16
   ATP + Thiamin monophosphate => ADP + Thiamine diphosphate  (cytoplasm)
   Genes: Mycobacterium_tuberculosis_H37Rv.RAST.CDS.3269

6. 4-amino-2-methyl-5-phosphomethylpyrimidine synthetase (AMPMS2)
   5-amino-1-(5-phospho-D-ribosyl)imidazole + H2O + NAD+ => 4-Amino-2-methyl-5-phosphomethylpyrimidine + 2 Formate + 3 H+ + NADH  (cytoplasm)
   MetaNetX MNXR68362

7. Glycine oxidase (GLYO), EC 1.4.3.19
   Glycine + O2 => Hydrogen peroxide + Iminoglycine  (cytoplasm)
   Genes: Mycobacterium_tuberculosis_H37Rv.RAST.CDS.450
   MetaNetX MNXR94114

8. Glycine oxidase (GLYO1), EC 1.4.3.19, 1.4.3.3
   Glycine + H2O + O2 => glyoxylate + Hydrogen peroxide + Ammonium  (cytoplasm)
   Genes: Mycobacterium_tuberculosis_H37Rv.RAST.CDS.450

9. thiazole phosphate synthesis (THZPSN)
   ATP + L-cysteine + 1-deoxy-D-xylulose 5-phosphate + L-tyrosine => 4-Hydroxy-benzyl alcohol + 4-Methyl-5-(2-phosphoethyl)-thiazole + L-alanine + AMP + CO2 + H2O + H+ + Diphosphate  (cytoplasm)
   Genes: unknown gene and Mycobacterium_tuberculosis_H37Rv.RAST.CDS.452 and Mycobacterium_tuberculosis_H37Rv.RAST.CDS.451 and (Mycobacterium_tuberculosis_H37Rv.RAST.CDS.4145 or Mycobacterium_tuberculosis_H37Rv.RAST.CDS.4060 or Mycobacterium_tuberculosis_H37Rv.RAST.CDS.3320) and unknown gene and (Mycobacterium_tuberculosis_H37Rv.RAST.CDS.3420 or Mycobacterium_tuberculosis_H37Rv.RAST.CDS.3529)
   MetaNetX MNXR69971

10. Thiamin Pyrophosphokinase (Ec 2.7.6.2) (TMDPK)
   ATP + Thiamin => AMP + H+ + Thiamine diphosphate  (cytoplasm)
   KEGG R00619; MetaNetX MNXR104886

Genes: Mycobacterium_tuberculosis_H37Rv.RAST.CDS.459, Mycobacterium_tuberculosis_H37Rv.RAST.CDS.450, Mycobacterium_tuberculosis_H37Rv.RAST.CDS.458, Mycobacterium_tuberculosis_H37Rv.RAST.CDS.452, Mycobacterium_tuberculosis_H37Rv.RAST.CDS.451, Mycobacterium_tuberculosis_H37Rv.RAST.CDS.4145, Mycobacterium_tuberculosis_H37Rv.RAST.CDS.4060, Mycobacterium_tuberculosis_H37Rv.RAST.CDS.3320, Mycobacterium_tuberculosis_H37Rv.RAST.CDS.3420, Mycobacterium_tuberculosis_H37Rv.RAST.CDS.3529, Mycobacterium_tuberculosis_H37Rv.RAST.CDS.3269, Mycobacterium_tuberculosis_H37Rv.RAST.CDS.449